Path2Models BMID000000140592: Reactions with no subsystem (part 4 of 4)
Organism: Roseburia hominis (strain DSM 16839 / NCIMB 14029 / A2-183)
602 reactions and 336 genes.

456. MNXR49244_i, EC 1.1.5.-
   pyruvate + an electron-transfer-related quinol ⇌ an electron-transfer-related quinone + (R)-lactate  (intracellular)
   Genes: MetaCyc_GHYQ_2308_MONOMER

457. MNXR49865_i, EC 1.1.5.3
   glycerone phosphate + an electron-transfer-related quinol ⇌ an electron-transfer-related quinone + sn-glycerol 3-phosphate(2-)  (intracellular)
   Genes: MetaCyc_GHYQ_487_MONOMER

458. MNXR55516_i, EC 1.1.5.3, 1.1.99.5
   Ubiquinone-8 + sn-glycerol 3-phosphate(2-) ⇌ ubiquinol-8 + glycerone phosphate  (intracellular)
   Genes: MetaCyc_GHYQ_487_MONOMER

459. MNXR63856_i
   sn-glycerol 1-phosphate(2-) + a diacylglycerol prolipoprotein ⇌ a prolipoprotein + sn-glycerol 3-phosphate(2-)  (intracellular)
   Genes: MetaCyc_GHYQ_884_MONOMER or MetaCyc_GHYQ_3381_MONOMER

460. MNXR61965_i, EC 5.3.1.12
   keto-D-fructuronate ⇌ D-glucuronate  (intracellular)
   Genes: MetaCyc_GHYQ_1671_MONOMER

461. MNXR24160_i, EC 2.8.1.7
   L-cysteine zwitterion + an L-cysteine desulfurase ⇌ L-alanine zwitterion + an [L-cysteine desulfurase]-S-sulfanyl-L-cysteine  (intracellular)
   Genes: MetaCyc_GHYQ_946_MONOMER or MetaCyc_GHYQ_1056_MONOMER

462. MNXR22265_i
   AMP + an L-cysteine desulfurase + a thiocarboxy-adenylated-[ThiS-Protein] ⇌ an [L-cysteine desulfurase]-S-sulfanyl-L-cysteine + a carboxy-adenylated-[ThiS sulfur-carrier protein]  (intracellular)

463. MNXR24150_i, EC 4.4.1.-
   H2O + 3-sulfino-L-alanine ⇌ L-alanine zwitterion + HSO(3)(-)  (intracellular)
   Genes: MetaCyc_GHYQ_1121_MONOMER

464. MNXR23192_i
   H(+) + HSO(3)(-) ⇌ HSO(3)(-)  (intracellular)

465. MNXR20243_i, EC 2.5.1.-
   O-phosphonato-L-homoserine(2-) + L-cysteine zwitterion ⇌ L-cystathionine dizwitterion + phosphate  (intracellular)
   Genes: MetaCyc_GHYQ_2249_MONOMER

466. MNXR21031_i
   (5-hydroxyindol-3-yl)acetaldehyde + L-cysteine zwitterion ⇌ 5-hydroxyindole thiazolidine carboxylate + H2O  (intracellular)

467. MNXR37110_i, EC 6.3.2.17
   ATP + an N10-formyl-tetrahydrofolate + L-glutamate ⇌ ADP + an N10-formyl-tetrahydrofolate + phosphate  (intracellular)
   Genes: MetaCyc_GHYQ_2303_MONOMER

468. MNXR22734_i, EC 6.3.4.3
   ADP + an N10-formyl-tetrahydrofolate + phosphate ⇌ a tetrahydrofolate-glutamate + ATP + formate  (intracellular)
   Genes: MetaCyc_GHYQ_1588_MONOMER

469. Formyl-L-methionyl peptide amidohydrolase, EC 3.5.1.88
   H2O + formyl-L-methionyl peptide ⇌ H(+) + formate + methionyl peptide  (intracellular)
   Genes: MetaCyc_GHYQ_2033_MONOMER

470. glycinamide ribonucleotide transformylase, EC 2.1.2.-
   H(+) + N(2)-formyl-N(1)-(5-phospho-D-ribosyl)glycinamide(2-) + ADP + phosphate ⇌ ATP + formate + N(1)-(5-phospho-D-ribosyl)glycinamide(1-)  (intracellular)
   Genes: MetaCyc_GHYQ_868_MONOMER

471. MNXR37108_i, EC 6.3.2.17
   a tetrahydrofolate-glutamate + ATP + L-glutamate ⇌ a tetrahydrofolate-glutamate + ADP + phosphate  (intracellular)
   Genes: MetaCyc_GHYQ_2303_MONOMER

472. MNXR37935_i, EC 6.3.2.17
   a 5,10-methylene-tetrahydrofolate + ATP + L-glutamate ⇌ a 5,10-methylene-tetrahydrofolate + ADP + phosphate  (intracellular)
   Genes: MetaCyc_GHYQ_2303_MONOMER

473. MNXR22261_i, EC 1.4.3.19
   H(+) + 2-iminoacetate + hydrogen peroxide ⇌ glycine + dioxygen  (intracellular)

474. MNXR21263_i, EC 3.4.22.71
   a pentaglycine cross-bridge of peptidoglycan + a protein with NXTN motif ⇌ a protein with NXTN + glycine  (intracellular)
   Genes: MetaCyc_GHYQ_205_MONOMER

475. L-threo-3-Phenylserine benzaldehyde-lyase (glycine-forming), EC 4.1.2.26
   glycine + benzaldehyde ⇌ L-threo-3-phenylserine zwitterion  (intracellular)
   Genes: MetaCyc_GHYQ_1345_MONOMER

476. MNXR22215_i
   2 Fe(2+) + 2 dioxygen ⇌ 2 Fe(3+) + 2 superoxide  (intracellular)

477. MNXR62621_i
   H(+) + Fe(2+) + hydrogen peroxide ⇌ Fe(3+) + H2O + hydroxyl  (intracellular)

478. MNXR62372_i
   H(+) + 8-oxo-dGTP ⇌ dGTP(3-) + hydroxyl  (intracellular)

479. MNXR62371_i
   H(+) + 8-oxo-GTP ⇌ GTP + hydroxyl  (intracellular)

480. MNXR62024_i, EC 1.3.8.-
   H(+) + isobutyryl-CoA + FAD ⇌ H(+) + FADH2 + methylacrylyl-CoA  (intracellular)
   Genes: MetaCyc_GHYQ_1927_MONOMER

481. MNXR62029_i, EC 4.2.1.17
   H2O + methylacrylyl-CoA ⇌ 3-hydroxy-2-methylpropanoyl-CoA(4-)  (intracellular)
   Genes: MetaCyc_GHYQ_1931_MONOMER

482. 3-Hydroxy-2-methylpropanoyl-CoA hydrolase, EC 3.1.2.4
   H(+) + CoA + 3-hydroxy-2-isobutyrate ⇌ 3-hydroxy-2-methylpropanoyl-CoA(4-) + H2O  (intracellular)
   Genes: MetaCyc_GHYQ_1931_MONOMER

483. MNXR61487_i, EC 2.1.1.63
   a DNA containing 6-O-methylguanine + peptidyl-cysteine ⇌ DNA (without 6-O-methylguanine) + a protein-S-methyl-L-cysteine  (intracellular)
   Genes: MetaCyc_GHYQ_187_MONOMER

484. MNXR57101_i, EC 2.7.6.2
   H(+) + AMP + Thiamine diphosphate ⇌ ATP + thiamine(1+)  (intracellular)
   Genes: MetaCyc_GHYQ_2024_MONOMER

485. citrate hydroxymutase, EC 4.2.1.3
   isocitrate(3-) ⇌ citrate  (intracellular)
   Genes: RHOM_RS15430 [RHOM_15890]

486. 3-isopropylmalate dehydratase, EC 4.2.1.33
   (2S)-2-isopropylmalate(2-) ⇌ (2R,3S)-3-isopropylmalate(2-)  (intracellular)
   Genes: leuC [RHOM_08030] or leuD [RHOM_08025] or MetaCyc_GHYQ_1632_MONOMER or MetaCyc_GHYQ_1631_MONOMER

487. MNXR63184_i
   2-acylglycerol ⇌ a monoacylglycerol  (intracellular)

488. MNXR24087_i, EC 3.1.3.-
   H2O + a protein L-serine phosphate ⇌ a [protein]-L-serine + phosphate  (intracellular)
   Genes: MetaCyc_GHYQ_2028_MONOMER

489. beta-Lactamhydrolase, EC 3.5.2.6
   beta-lactam + H2O ⇌ a substituted β-amino acid  (intracellular)
   Genes: MetaCyc_GHYQ_3105_MONOMER

490. MNXR63002_i
   2-Hydroxy-2,4-pentadienoate ⇌ (3Z)-2-oxopent-3-enoate  (intracellular)

491. MNXR19906_i, EC 3.4.21.88
   cleaved repressor LexA ⇌ repressor LexA  (intracellular)
   Genes: MetaCyc_GHYQ_3077_MONOMER

492. MNXR62606_i, EC 3.1.1.29
   H2O + Asn-tRNA(Asn) ⇌ 2 H(+) + L-asparagine zwitterion + tRNA(Asn)  (intracellular)
   Genes: MetaCyc_GHYQ_2659_MONOMER

493. MNXR62122_i, EC 2.7.1.16
   H(+) + L-xylulose 5-phosphate(2-) + ADP ⇌ L(or D)-ribulose + ATP  (intracellular)
   Genes: MetaCyc_GHYQ_1236_MONOMER

494. MNXR61873_i, EC 3.1.1.29
   H2O + N-substituted aminoacyl-tRNA ⇌ an N-substituted amino acid + polynucleotide  (intracellular)
   Genes: MetaCyc_GHYQ_2659_MONOMER

495. MNXR63853_i
   polynucleotide ⇌ tRNA containing 5,6-dihydrouridine  (intracellular)
   Genes: MetaCyc_GHYQ_3180_MONOMER

496. MNXR5448_i, EC 2.7.1.16
   H(+) + ADP + L-ribulose 5-phosphate(2-) ⇌ ATP + L-ribulose  (intracellular)

497. MNXR5440_i, EC 5.3.1.4
   L-ribulose ⇌ L-arabinopyranose  (intracellular)
   Genes: MetaCyc_GHYQ_1237_MONOMER

498. MNXR22398_i
   2,3-diketogulonate ⇌ 2-carboxy-L-xylonolactone  (intracellular)

499. MNXR22399_i
   H2O + 2-carboxy-L-xylonolactone ⇌ H(+) + 2-carboxy-L-threo-pentonate  (intracellular)

500. MNXR22400_i
   cyclic- 3,4-O-oxalyl-L-threonate ⇌ cyclic-2,3-O-oxalyl-L-threonate  (intracellular)

501. MNXR61729_i, EC 3.2.1.89
   H2O + a plant arabinogalactan type I ⇌ a galactotetraose  (intracellular)
   Genes: MetaCyc_GHYQ_1266_MONOMER or MetaCyc_GHYQ_2173_MONOMER or MetaCyc_GHYQ_2174_MONOMER or MetaCyc_GHYQ_2178_MONOMER or MetaCyc_GHYQ_2640_MONOMER

502. MNXR9339_i, EC 3.1.3.73
   H2O + adenosylcobalamin 5'-phosphate ⇌ adenosylcobalamin + phosphate  (intracellular)

503. MNXR22956_i, EC 4.2.1.17
   a cis-2-enoyl-CoA + H2O ⇌ a (3R)-3-hydroxyacyl-CoA  (intracellular)
   Genes: MetaCyc_GHYQ_1931_MONOMER

504. MNXR22911_i, EC 4.2.1.119
   H2O + a trans-2-enoyl-CoA ⇌ a (3R)-3-hydroxyacyl-CoA  (intracellular)
   Genes: MetaCyc_GHYQ_1931_MONOMER

505. MNXR62102_i, EC 2.5.1.17
   ATP + cob(I)yrinate a,c-diamide ⇌ adenosylcob(III)yrinate a,c-diamide + triphosphate(4-)  (intracellular)

506. MNXR49579_i, EC 3.2.1.-
   H2O + xyloglucan ⇌ a xyloglucan cellotetraose  (intracellular)

507. 4-hydroxy-3-methoxycinnamoyl-sugar hydrolase, EC 3.1.1.73
   2 H(+) + Polysaccharide + ferulate ⇌ feruloyl-polysaccharide + H2O  (intracellular)

508. MNXR62578_i, EC 3.2.1.-
   maltotetraose ⇌ cellulose + H2O  (intracellular)

509. MNXR49662_i, EC 3.2.1.4
   cellodextrin ⇌ cellulose + H2O  (intracellular)
   Genes: MetaCyc_GHYQ_100_MONOMER or MetaCyc_GHYQ_780_MONOMER or MetaCyc_GHYQ_1235_MONOMER or MetaCyc_GHYQ_1661_MONOMER or MetaCyc_GHYQ_2152_MONOMER or MetaCyc_GHYQ_2216_MONOMER or MetaCyc_GHYQ_2310_MONOMER

510. MNXR20037_i, EC 5.3.3.14
   a cis-Δ3-decenoyl-[acp] ⇌ a trans-Δ2-decenoyl-[acp]  (intracellular)

511. MNXR20567_i, EC 2.7.1.59
   H(+) + N-acetyl-D-glucosamine 6-phosphate + ADP ⇌ N-acetyl-beta-D-glucosamine + ATP  (intracellular)
   Genes: MetaCyc_GHYQ_2855_MONOMER

512. MNXR5372_i, EC 2.7.1.17
   H(+) + D-xylulose 5-phosphate(2-) + ADP ⇌ ATP + D-xylulose  (intracellular)
   Genes: MetaCyc_GHYQ_1201_MONOMER

513. MNXR32942_i, EC 5.3.1.5
   aldehydo-D-xylose ⇌ D-xylulose  (intracellular)

514. RXN-14006
   S-methyl-5-thio-D-ribulose 1-phosphate(2-) ⇌ 1-methylthio-xylulose 5-phosphate: C6H11O7PS  (intracellular)

515. N,N'-diacetylchitobiose:phosphate N-acetyl-D-glucosaminyltransferase, EC 2.4.1.280, 2.4.1.-
   N,N'-diacetylchitobiose + phosphate ⇌ N-acetyl-D-glucosamine + N-acetyl-alpha-D-glucosamine 1-phosphate(2-)  (intracellular)
   Genes: MetaCyc_GHYQ_1192_MONOMER

516. MNXR61727_i, EC 3.2.1.8
   H2O + a (1→4)-β-D-xylan ⇌ xylotetraose  (intracellular)
   Genes: MetaCyc_GHYQ_654_MONOMER or MetaCyc_GHYQ_1191_MONOMER

517. MNXR61705_i, EC 3.2.1.37
   H2O + xylotetraose ⇌ beta-D-xylose  (intracellular)
   Genes: MetaCyc_GHYQ_553_MONOMER or MetaCyc_GHYQ_3399_MONOMER

518. MNXR22478_i, EC 3.2.1.1
   starch + H2O ⇌ a large-branched glucan  (intracellular)
   Genes: MetaCyc_GHYQ_731_MONOMER or MetaCyc_GHYQ_2585_MONOMER

519. MNXR37225_i, EC 3.1.1.11
   H2O + a pectin ⇌ methanol + a pectate  (intracellular)
   Genes: MetaCyc_GHYQ_3002_MONOMER

520. MNXR22497_i, EC 3.1.1.11
   methanol + a homogalacturonan ⇌ methylesterified 1,4-α-D-galacturonosyl + H2O  (intracellular)
   Genes: MetaCyc_GHYQ_3002_MONOMER

521. MNXR20822_i, EC 2.3.1.-
   a (R)-3-hydroxycerotoyl-[acp] ⇌ a trans-hexacos-2-enoyl-[acp] + H2O  (intracellular)

522. MNXR62354_i, EC 2.4.1.227
   H(+) + N-acetylmuramoyl-L-alanyl-D-glutamyl-L-lysyl-D-alanine-diphosphoundecaprenyl-N-acetylglucosamine + UDP ⇌ N-acetylmuramoyl-L-alanyl-γ-D-glutamyl-L-lysyl- D-alanyl-diphosphoundecaprenol + UDP-N-acetyl-alpha-D-glucosamine(2-)  (intracellular)

523. MNXR37391_i, EC 2.7.8.13
   ditrans,octacis-undecaprenyl phosphate + UDP-N-acetylmuramoyl-L-alanyl-γ-D-glutamyl-L-lysyl-D-alanine ⇌ N-acetylmuramoyl-L-alanyl-γ-D-glutamyl-L-lysyl- D-alanyl-diphosphoundecaprenol + UMP(2-)  (intracellular)
   Genes: MetaCyc_GHYQ_1867_MONOMER

524. MNXR62269_i, EC 2.7.8.-
   UDP-N-acetylmuramoyl-L-alanyl-D-glutamyl-6-carboxy-L-lysyl-D-alanyl-D-alanine + trans,octacis-decaprenyl phosphate ⇌ N-acetylmuramoyl-pentapeptide-diphospho-decaprenol + UMP(2-)  (intracellular)
   Genes: MetaCyc_GHYQ_1867_MONOMER

525. MNXR62270_i, EC 2.4.1.227
   H(+) + N-acetylglucosamine--N-acetylmuramyl-(pentapeptide) pyrophosphoryl-decaprenol + UDP ⇌ N-acetylmuramoyl-pentapeptide-diphospho-decaprenol + UDP-N-acetyl-alpha-D-glucosamine(2-)  (intracellular)
   Genes: MetaCyc_GHYQ_3189_MONOMER

526. MNXR61617_i, EC 2.7.8.6
   UMP(2-) + α-D-galactosyl-diphosphoundecaprenol ⇌ ditrans,octacis-undecaprenyl phosphate + UDP-alpha-D-galactose  (intracellular)
   Genes: MetaCyc_GHYQ_2497_MONOMER

527. MNXR37458_i, EC 2.7.8.31
   UDP-D-glucose(2-) + ditrans,octacis-undecaprenyl phosphate ⇌ α-D-glucopyranosyl-diphosphoundecaprenol + UMP(2-)  (intracellular)
   Genes: MetaCyc_GHYQ_2415_MONOMER

528. MNXR36198_i, EC 2.7.8.13
   UDP-N-acetylmuramoyl-L-alanyl-gamma-D-glutamyl-L-lysyl-D-alanyl-D-alanine(3-) + ditrans,octacis-undecaprenyl phosphate ⇌ undecaprenyldiphosphonato-N-acetylmuramoyl-L-alanyl-D-gamma-glutamyl-L-lysyl-D-alanyl-D-alanine + UMP(2-)  (intracellular)
   Genes: MetaCyc_GHYQ_1867_MONOMER

529. MNXR21182_i
   4 H2O + 2 a peptidoglycan dimer (mycobacteria) ⇌ H(+) + a peptidoglycan with D,D cross-links (mycobacteria) + 4 D-alanine zwitterion + ω, mono-trans,octa-cis-decaprenyl diphosphate  (intracellular)
   Genes: MetaCyc_GHYQ_2851_MONOMER

530. MNXR21372_i, EC 2.4.1.-
   H(+) + ω, mono-trans,octa-cis-decaprenyl diphosphate + a peptidoglycan dimer (mycobacteria) ⇌ 2 N-acetylglucosamine--N-acetylmuramyl-(pentapeptide) pyrophosphoryl-decaprenol  (intracellular)
   Genes: MetaCyc_GHYQ_1563_MONOMER or MetaCyc_GHYQ_1679_MONOMER or MetaCyc_GHYQ_1868_MONOMER or MetaCyc_GHYQ_1869_MONOMER or MetaCyc_GHYQ_3111_MONOMER

531. MNXR21181_i
   4 H2O + 2 a peptidoglycan dimer (mycobacteria) ⇌ H(+) + a peptidoglycan with L,D cross-links (mycobacteria) + 4 D-alanine zwitterion + ω, mono-trans,octa-cis-decaprenyl diphosphate  (intracellular)

532. MNXR62356_i, EC 3.4.16.-
   H(+) + a peptidoglycan tetramer with L,D cross-links (L-lys-D-Asn-L-Lys) + 4 D-alanine zwitterion + Undecaprenyl diphosphate ⇌ 2 a peptidoglycan dimer (tetrapeptide) + 3 H2O  (intracellular)
   Genes: MetaCyc_GHYQ_2234_MONOMER

533. MNXR35070_i, EC 3.4.17.14
   D-alanine zwitterion + UDP-N-acetylmuramoyl-L-alanyl-γ-D-glutamyl-L-lysyl-D-alanine ⇌ UDP-N-acetylmuramoyl-L-alanyl-gamma-D-glutamyl-L-lysyl-D-alanyl-D-alanine(3-) + H2O  (intracellular)

534. MNXR26369_i, EC 6.3.2.10
   H(+) + UDP-N-acetylmuramoyl-L-alanyl-gamma-D-glutamyl-L-lysyl-D-alanyl-D-alanine(3-) + ADP + phosphate ⇌ ATP + D-alanyl-D-alanine + UDP-N-acetylmuramoyl-L-alanyl-D-gamma-glutamyl-L-lysine(3-)  (intracellular)
   Genes: MetaCyc_GHYQ_447_MONOMER

535. MNXR19855_i, EC 3.4.17.13
   D-alanine zwitterion + N-Acetyl-D-glucosaminyl-N-acetylmuramoyl-L-Ala-D-glutamyl-6-carboxy-L-lysine ⇌ N-Acetyl-D-glucosaminyl-N-acetylmuramoyl-L-Ala-D-glutamyl-6-carboxy-L-lysyl-D-alanine + H2O  (intracellular)
   Genes: MetaCyc_GHYQ_2873_MONOMER or MetaCyc_GHYQ_2876_MONOMER

536. MNXR26737_i, EC 3.4.17.13
   H2O + L-alanyl-gamma-D-glutamyl-meso-diaminopimelate-D-alanine ⇌ L-alanyl-gamma-D-glutamyl-meso-diaminopimelate + D-alanine zwitterion  (intracellular)
   Genes: MetaCyc_GHYQ_2873_MONOMER or MetaCyc_GHYQ_2876_MONOMER

537. MNXR62348_i, EC 3.4.16.4
   a peptidoglycan dimer (meso-diaminopimelate containing) + 2 H2O ⇌ a peptidoglycan with D,D cross-links (meso-diaminopimelate containing) + 2 D-alanine zwitterion + Undecaprenyl diphosphate  (intracellular)
   Genes: MetaCyc_GHYQ_1557_MONOMER or MetaCyc_GHYQ_1715_MONOMER or MetaCyc_GHYQ_3392_MONOMER

538. MNXR62358_i, EC 3.4.16.4
   H(+) + a peptidoglycan with D,D cross-link (E. faecium) + 4 D-alanine zwitterion + Undecaprenyl diphosphate ⇌ 2 a peptidoglycan dimer (E. faeciums) + 3 H2O  (intracellular)
   Genes: MetaCyc_GHYQ_1557_MONOMER or MetaCyc_GHYQ_1715_MONOMER or MetaCyc_GHYQ_3392_MONOMER

539. MNXR62357_i, EC 2.4.1.129
   H(+) + a peptidoglycan dimer (E. faeciums) + Undecaprenyl diphosphate ⇌ 2 N-acetylmuramoyl-L-alanyl-D-isoglutaminyl-N-(β-D-asparaginyl)-L-lysyl-D-alanyl-D-alanine-diphosphoundecaprenyl-N-acetylglucosamine  (intracellular)
   Genes: MetaCyc_GHYQ_1563_MONOMER or MetaCyc_GHYQ_1679_MONOMER or MetaCyc_GHYQ_1868_MONOMER or MetaCyc_GHYQ_1869_MONOMER or MetaCyc_GHYQ_3111_MONOMER

540. MNXR19851_i, EC 3.4.16.4
   D-alanine zwitterion + a N-acetylglucosamine--N-acetylmuramyl-(tetrapeptide) pyrophosphoryl-undecaprenol ⇌ a lipid II + H2O  (intracellular)
   Genes: MetaCyc_GHYQ_1557_MONOMER or MetaCyc_GHYQ_1715_MONOMER or MetaCyc_GHYQ_3392_MONOMER

541. MNXR62278_i, EC 3.4.16.4
   H(+) + a peptidoglycan with D,D cross-link (S. aureus) + 4 D-alanine zwitterion + Undecaprenyl diphosphate ⇌ 2 a peptidoglycan dimer (S. aureus) + 3 H2O  (intracellular)
   Genes: MetaCyc_GHYQ_1557_MONOMER or MetaCyc_GHYQ_1715_MONOMER or MetaCyc_GHYQ_3392_MONOMER

542. MNXR62347_i, EC 2.4.1.129
   H(+) + a peptidoglycan dimer (S. aureus) + Undecaprenyl diphosphate ⇌ 2 undecaprenyldiphospho-N-acetyl-(N-acetylglucosaminyl)muramoyl-L-alanyl-D-isoglutaminyl-(glycyl)5-L-lysyl-D-alanyl-D-alanine  (intracellular)
   Genes: MetaCyc_GHYQ_1563_MONOMER or MetaCyc_GHYQ_1679_MONOMER or MetaCyc_GHYQ_1868_MONOMER or MetaCyc_GHYQ_1869_MONOMER or MetaCyc_GHYQ_3111_MONOMER

543. MNXR61525_i, EC 2.4.1.129
   undecaprenyldiphosphonato-N-acetyl-(N-acetylglucosaminyl)muramoyl-L-alanyl-gamma-D-glutamyl-L-lysyl-D-alanyl-D-alanine + peptidoglycan ⇌ peptidoglycan + Undecaprenyl diphosphate  (intracellular)
   Genes: MetaCyc_GHYQ_1563_MONOMER or MetaCyc_GHYQ_1679_MONOMER or MetaCyc_GHYQ_1868_MONOMER or MetaCyc_GHYQ_1869_MONOMER or MetaCyc_GHYQ_3111_MONOMER

544. MNXR63920_i, EC 2.4.1.129
   H(+) + a peptidoglycan dimer (meso-diaminopimelate containing) + Undecaprenyl diphosphate ⇌ 2 N-acetylmuramoyl-L-alanyl-D-glutamyl-meso-2,6-diaminopimelyl-D-alanyl-D-alanine-diphosphoundecaprenyl-N-acetylglucosamine  (intracellular)
   Genes: MetaCyc_GHYQ_1563_MONOMER or MetaCyc_GHYQ_1679_MONOMER or MetaCyc_GHYQ_1868_MONOMER or MetaCyc_GHYQ_1869_MONOMER or MetaCyc_GHYQ_3111_MONOMER

545. MNXR24217_i, EC 3.2.1.-
   a peptidoglycan polymer ⇌ a peptidoglycan polymer with GlcNAc end + a peptidoglycan polymer with 1,6-anhydromuropeptide end  (intracellular)
   Genes: MetaCyc_GHYQ_1112_MONOMER

546. RXN-14063
   adenosylcobinamide + GTP ⇌ adenosylcobinamide phosphate(1-) + GDP(2-) + H(+)  (intracellular)
   Genes: MetaCyc_GHYQ_1839_MONOMER

547. MNXR55552_i, EC 2.7.6.5
   H(+) + guanosine 3',5'-bis(diphosphate) + AMP ⇌ ATP + GDP(2-)  (intracellular)
   Genes: MetaCyc_GHYQ_750_MONOMER or MetaCyc_GHYQ_2360_MONOMER

548. MNXR63988_i, EC 1.17.4.-
   H2O + dGDP + an oxidized NrdH glutaredoxin-like protein ⇌ GDP(2-) + a reduced NrdH glutaredoxin-like protein  (intracellular)

549. MNXR63987_i, EC 1.17.4.-
   H2O + dADP + an oxidized NrdH glutaredoxin-like protein ⇌ ADP + a reduced NrdH glutaredoxin-like protein  (intracellular)

550. MNXR62119_i, EC 1.17.4.-
   CDP + an oxidized NrdH glutaredoxin-like protein ⇌ H2O + dCDP + a reduced NrdH glutaredoxin-like protein  (intracellular)

551. MNXR63986_i, EC 1.17.4.-
   UDP + a reduced NrdH glutaredoxin-like protein ⇌ H2O + dUDP + an oxidized NrdH glutaredoxin-like protein  (intracellular)

552. MNXR11325_i, EC 2.7.8.26
   H(+) + GMP(3-) + adenosylcobalamin 5'-phosphate ⇌ adenosylcobinamide-GDP + alpha-ribazole 5'-phosphate(2-)  (intracellular)
   Genes: MetaCyc_GHYQ_1838_MONOMER

553. MNXR24206_i, EC 2.7.7.-
   an insertion sequence element IS30 ⇌ an insertion sequence IS30 with integrated transposon  (intracellular)
   Genes: MetaCyc_GHYQ_2456_MONOMER or MetaCyc_GHYQ_2457_MONOMER or MetaCyc_GHYQ_2458_MONOMER

554. MNXR24544_i, EC 2.3.1.-
   a (R)-3-hydroxylignoceroyl-[acp] ⇌ a trans-tetracos-2-enoyl-[acp] + H2O  (intracellular)

555. MNXR24494_i, EC 2.3.1.-
   a (R)-3-hydroxyarachidoyl-[acp] ⇌ a trans-eicos-2-enoyl-[acp] + H2O  (intracellular)

556. MNXR9190_i, EC 5.4.99.25
   a tRNA pseudouridine55 ⇌ a tRNA uridine55  (intracellular)
   Genes: MetaCyc_GHYQ_1802_MONOMER

557. MNXR24228_i, EC 3.5.1.28
   GlcNAc-1,6-anhMurNAc-L-Ala-γ-D-Glu-DAP-D-Ala + H2O ⇌ N-acetyl-β-D-glucosamine(anhydrous)-N-acetylmuramate + L-alanyl-gamma-D-glutamyl-meso-diaminopimelate-D-alanine  (intracellular)
   Genes: MetaCyc_GHYQ_605_MONOMER or MetaCyc_GHYQ_606_MONOMER or MetaCyc_GHYQ_1009_MONOMER

558. D-glycero-beta-D-manno-heptose-7-phosphate aldose-ketose-isomerase, EC 5.3.1.28
   sedoheptulose 7-phosphate(2-) ⇌ D-glycero-D-manno-heptose 7-phosphate  (intracellular)
   Genes: MetaCyc_GHYQ_185_MONOMER

559. MNXR23438_i
   H2O + 7H-purine ⇌ 2 H(+) + 8-hydroxypurine  (intracellular)

560. MNXR23439_i
   H2O + 8-hydroxypurine ⇌ 6,8-dihydroxypurine  (intracellular)

561. MNXR23436_i
   H2O + hypoxanthine ⇌ 6,8-dihydroxypurine  (intracellular)

562. MNXR63612_i
   H2O + 6,8-dihydroxypurine ⇌ 4 H(+) + urate  (intracellular)

563. MNXR61732_i, EC 3.2.1.96
   H2O + a glycopeptide-D-mannosyl-N4-(N-acetyl-D-glucosaminyl)2-asparagine ⇌ a glycopeptide-D-mannosyl-N4-N-acetyl-D-glucosamine + N-acetyl-D-glucosamine-asparagine  (intracellular)
   Genes: MetaCyc_GHYQ_978_MONOMER

564. MNXR63918_i, EC 3.1.2.-
   H2O + 3-trans,5-cis-tetradecadienoyl-CoA ⇌ H(+) + CoA + 3-trans,5-cis-tetradecadienoate  (intracellular)

565. MNXR63919_i
   3-trans,5-cis-tetradecadienoyl-CoA ⇌ 2-trans,5-cis-tetradecadienoyl-CoA  (intracellular)

566. MNXR24269_i
   H2O + 2-trans,5-cis-tetradecadienoyl-CoA ⇌ 3-hydroxy-5-cis-tetradecenoyl-CoA  (intracellular)
   Genes: MetaCyc_GHYQ_1931_MONOMER

567. MNXR36807_i, EC 2.6.1.50
   1-ammonio-1-deoxy-scyllo-inositol + 2-oxoglutaramate ⇌ L-glutamine zwitterion + 2D-2,3,5/4,6-pentahydroxycyclohexanone  (intracellular)
   Genes: MetaCyc_GHYQ_166_MONOMER

568. MNXR49336_i, EC 5.2.1.8
   peptidylproline (ω = 180) ⇌ peptidylproline (ω = 0)  (intracellular)
   Genes: MetaCyc_GHYQ_2365_MONOMER

569. MNXR48354_i, EC 5.4.99.12
   a tRNA pseudouridine38-40 ⇌ a tRNA uridine38-40  (intracellular)
   Genes: MetaCyc_GHYQ_294_MONOMER or MetaCyc_GHYQ_812_MONOMER or MetaCyc_GHYQ_1508_MONOMER or MetaCyc_GHYQ_1722_MONOMER

570. S-(2-Hydroxyacyl)glutathione hydrolase, EC 3.1.2.6
   H2O + S-(2-hydroxyacyl)glutathione ⇌ glutathione + 2-hydroxy carboxylate  (intracellular)
   Genes: MetaCyc_GHYQ_1932_MONOMER or MetaCyc_GHYQ_2359_MONOMER

571. MNXR20574_i, EC 2.7.1.60
   H(+) + ADP + an N-acyl-D-mannosamine 6-phosphate ⇌ ATP + an N-acyl-D-mannosamine  (intracellular)
   Genes: MetaCyc_GHYQ_1705_MONOMER

572. MNXR20571_i, EC 5.1.3.8
   an N-acyl-D-mannosamine ⇌ an N-acyl-D-glucosamine  (intracellular)
   Genes: MetaCyc_GHYQ_2319_MONOMER

573. MNXR4586_i, EC 2.7.1.16, 2.7.1.47
   H(+) + D-ribulose 5-phosphate(2-) + ADP ⇌ ATP + D-ribulose  (intracellular)

574. MNXR19728_i, EC 3.2.1.1, 3.2.1.133, 3.2.1.135, 3.2.1.54
   H2O + pullulans ⇌ panose  (intracellular)
   Genes: MetaCyc_GHYQ_49_MONOMER

575. MNXR2316_i, EC 6.3.3.2
   (6R)-5,10-methenyltetrahydrofolate + ADP + phosphate ⇌ (6S)-5-formyltetrahydrofolate(2-) + ATP  (intracellular)
   Genes: MetaCyc_GHYQ_1689_MONOMER

576. MNXR19809_i, EC 3.2.1.99
   a (1->5)-α-L-arabinan oligosaccharide ⇌ an L-arabinan + H2O  (intracellular)
   Genes: MetaCyc_GHYQ_655_MONOMER

577. MNXR2850_i, EC 5.3.1.12
   D-galacturonate ⇌ D-tagaturonate  (intracellular)
   Genes: MetaCyc_GHYQ_1671_MONOMER

578. MNXR61838_i, EC 5.99.1.3
   ATP + double-stranded DNA ⇌ a negatively supercoiled DNA + ADP + phosphate  (intracellular)
   Genes: MetaCyc_GHYQ_5_MONOMER or MetaCyc_GHYQ_6_MONOMER

579. MNXR20040_i, EC 5.99.1.2
   a negatively supercoiled DNA ⇌ a relaxed DNA  (intracellular)
   Genes: MetaCyc_GHYQ_379_MONOMER or MetaCyc_GHYQ_1412_MONOMER or MetaCyc_GHYQ_1744_MONOMER or MetaCyc_GHYQ_1963_MONOMER or MetaCyc_GHYQ_1964_MONOMER or MetaCyc_GHYQ_3119_MONOMER

580. aryl-sulfate sulfohydrolase, EC 3.1.6.1
   H(+) + phenol + sulfate ⇌ aryl sulfate + H2O  (intracellular)
   Genes: MetaCyc_GHYQ_1038_MONOMER or MetaCyc_GHYQ_2798_MONOMER or MetaCyc_GHYQ_2865_MONOMER

581. MNXR63871_i
   ADP + single-stranded DNA + phosphate ⇌ a supercoiled duplex DNA + ATP  (intracellular)
   Genes: MetaCyc_GHYQ_91_MONOMER or MetaCyc_GHYQ_1402_MONOMER or MetaCyc_GHYQ_1480_MONOMER or MetaCyc_GHYQ_2208_MONOMER or MetaCyc_GHYQ_2518_MONOMER or MetaCyc_GHYQ_2575_MONOMER or MetaCyc_GHYQ_3332_MONOMER or MetaCyc_GHYQ_3363_MONOMER or MetaCyc_GHYQ_3365_MONOMER

582. MNXR24194_i, EC 5.99.1.-
   a DNA segment ⇌ a DNA segment in reverse orientation  (intracellular)
   Genes: MetaCyc_GHYQ_1817_MONOMER or MetaCyc_GHYQ_2078_MONOMER or MetaCyc_GHYQ_2738_MONOMER or MetaCyc_GHYQ_3096_MONOMER or MetaCyc_GHYQ_3267_MONOMER

583. MNXR62083_i, EC 2.4.2.2
   H(+) + pyrimidine nucleoside + phosphate ⇌ alpha-D-ribose 1-phosphate(2-) + pyrimidine nucleobase  (intracellular)
   Genes: MetaCyc_GHYQ_1581_MONOMER

584. MNXR63914_i, EC 3.2.1.-
   alpha-lactose ⇌ beta-(1->6)-galactobiose  (intracellular)
   Genes: MetaCyc_GHYQ_841_MONOMER or MetaCyc_GHYQ_1314_MONOMER or MetaCyc_GHYQ_2217_MONOMER or MetaCyc_GHYQ_2226_MONOMER or MetaCyc_GHYQ_2314_MONOMER

585. MNXR24324_i, EC 3.1.13.1
   AMP + RNase II substrate with no poly-A tail ⇌ RNase II poly-A substrate mRNA  (intracellular)
   Genes: MetaCyc_GHYQ_1520_MONOMER

586. MNXR24122_i, EC 3.2.2.28
   DNA containing a base with lesion + H2O ⇌ base with lesion + a DNA containing abasic site  (intracellular)
   Genes: MetaCyc_GHYQ_2255_MONOMER

587. MNXR20028_i, EC 4.2.99.18
   a 3'-terminal unsaturated sugar + a 5'-phosphopolynucleotide ⇌ a DNA containing abasic site  (intracellular)
   Genes: MetaCyc_GHYQ_2811_MONOMER

588. MNXR62124_i
   (S)-4,5-dihydroxypentane-2,3-dione ⇌ (2R,4S)-2-methyl-2,4-dihydroxydihydrofuran-3-one  (intracellular)

589. MNXR62125_i
   H2O + (2R,4S)-2-methyl-2,4-dihydroxydihydrofuran-3-one ⇌ (2R,4S)-2-methyltetrahydrofuran-2,3,3,4-tetrol  (intracellular)

590. MNXR63873_i, EC 2.7.7.-
   single-stranded DNA ⇌ a short RNA Segment  (intracellular)
   Genes: MetaCyc_GHYQ_312_MONOMER or MetaCyc_GHYQ_368_MONOMER or MetaCyc_GHYQ_1017_MONOMER or MetaCyc_GHYQ_1329_MONOMER or MetaCyc_GHYQ_3129_MONOMER

591. MNXR61707_i, EC 3.2.1.40
   A + alpha-L-rhamnopyranose ⇌ an α L-rhamnoside + H2O  (intracellular)
   Genes: MetaCyc_GHYQ_840_MONOMER or MetaCyc_GHYQ_2159_MONOMER

592. MNXR24138_i, EC 4.2.99.18
   a DNA containing a apyrimidinic site ⇌ a damaged DNA pyrimidine  (intracellular)
   Genes: MetaCyc_GHYQ_2811_MONOMER

593. MNXR61823_i, EC 3.7.1.8
   H(+) + benzoate + 2-Hydroxy-2,4-pentadienoate ⇌ 2,6-dioxo-6-phenylhexa-3-enoate + H2O  (intracellular)
   Genes: MetaCyc_GHYQ_2148_MONOMER

594. MNXR61714_i, EC 3.2.1.55
   H2O + a (1->5)-α-L-arabinan oligosaccharide ⇌ beta-L-arabinofuranose  (intracellular)
   Genes: MetaCyc_GHYQ_656_MONOMER or MetaCyc_GHYQ_663_MONOMER or MetaCyc_GHYQ_2074_MONOMER

595. MNXR24096_i, EC 1.14.13.105
   H(+) + 3-isopropenyl-6-oxoheptanoate ⇌ 7-hydroxy-4-isopropenyl-7-methyloxepan-2-one  (intracellular)

596. MNXR61653_i, EC 3.1.26.11
   H2O + a tRNA precursor ⇌ mature tRNA + a single-stranded oligoribonucleotide  (intracellular)
   Genes: MetaCyc_GHYQ_580_MONOMER

597. MNXR20792_i
   (S)-4,5-dihydroxypentane-2,3-dione ⇌ (2S,4S)-2-methyl-2,4-dihydroxydihydrofuran-3-one  (intracellular)

598. MNXR20794_i
   H2O + (2S,4S)-2-methyl-2,4-dihydroxydihydrofuran-3-one ⇌ (2S,4S)-2-methyl-2,3,3,4-tetrahydroxytetrahydrofuran  (intracellular)

599. BIOMASS_REACTION
   glycine + L-tyrosine zwitterion + L-aspartate(1-) + L-lysinium(1+) + L-threonine zwitterion + L-isoleucine zwitterion + L-leucine zwitterion + L-valine zwitterion + L-argininium(1+) + L-asparagine zwitterion + glutamate(1-) + L-glutamine zwitterion + L-proline + L-histidine zwitterion + L-alanine zwitterion + L-serine + L-cysteine zwitterion + L-methionine zwitterion + L-phenylalanine + L-tryptophan zwitterion + AMP + GMP(3-) + CMP + UMP(2-) + dAMP + dGMP(2-) + dCMP(2-) + dTMP + glycogen + ATP → ADP + phosphate + biomass  (biomass)

600. Phosphoprotein phosphohydrolase, EC 3.1.3.16
   H2O + a phosphoprotein ⇌ protein polypeptide chain + phosphate  (intracellular)
   Genes: MetaCyc_GHYQ_475_MONOMER

601. ATP:protein phosphotransferase, EC 2.7.1.13, 2.7.11.1, 2.7.11.10, 2.7.11.11, 2.7.11.12, 2.7.11.13, 2.7.11.17, 2.7.11.21, 2.7.11.22, 2.7.11.24, 2.7.11.25, 2.7.11.30, 2.7.11.8, 2.7.11.9, 2.7.12.1, 2.7.12.2
   ATP + protein polypeptide chain ⇌ a phosphoprotein + ADP  (intracellular)
   Genes: MetaCyc_GHYQ_497_MONOMER or MetaCyc_GHYQ_1635_MONOMER

602. MNXR20651_i, EC 2.7.4.1
   ATP + long chain polyphosphate ⇌ long chain polyphosphate + ADP  (intracellular)
   Genes: MetaCyc_GHYQ_1652_MONOMER